Carbohydrate Metabolism:Pentose and glucuronate interconversions in an organism or community that the file does not name
Subsystem of iCY1106 (Fxe/biomodels), a genome-scale metabolic model of an organism or community that the file does not name. It holds 9 reactions and 7 genes.

- H+ + alpha-d-glucose 1-phosphate + uridine 5'-triphosphate -> diphosphate + udpglucose in the cytoplasm. UTP-glucose-1-phosphate uridylyltransferase (EC 2.7.7.9), encoded by MA-090-485.
- water + 2 nad+ + udpglucose -> 3 H+ + 2 NADH + udp-d-glucuronate in the cytoplasm. UDP-glucose 6-dehydrogenase (EC 1.1.1.22), encoded by (MA-213-262) or (MA-334-350).
- H+ + NADPH + D-xylose -> nicotinamide adenine dinucleotide phosphate + xylitol in the cytoplasm. D-Xylose reductase (xyrA) (xylitol dehydrogenase) (EC 1.1.1.21), encoded by MA-067-191.
- nad+ + xylitol -> H+ + NADH + d-xylulose in the cytoplasm. D-xylulose reductase (EC 1.1.1.9), no gene assigned.
- adenosine 5'-triphosphate + d-xylulose -> H+ + adenosine 5'-diphosphate + d-xylulose 5-phosphate in the cytoplasm. xylulokinase (EC 2.7.1.17), encoded by MA-073-643.
- H+ + NADH + D-xylose -> nad+ + xylitol in the cytoplasm. D-Xylose reductase (xyrA) (xylitol dehydrogenase) (EC 1.1.1.21), encoded by MA-067-191.
- H+ + NADPH + L-arabinose <-> nicotinamide adenine dinucleotide phosphate + L-arabinitol in the cytoplasm. L-arabinose reductase (EC 1.1.1.21), encoded by MA-067-191.
- adenosine 5'-triphosphate + L-arabinose -> H+ + adenosine 5'-diphosphate + beta-L-Arabinose 1-phosphate in the cytoplasm. L-arabinokinase (EC 2.7.1.46), encoded by (MA-173-16) or (MA-326-53).
- adenosine 5'-triphosphate + L-arabinose -> H+ + adenosine 5'-diphosphate + beta-L-Arabinose 1-phosphate in the mitochondrion. L-arabinokinase (EC 2.7.1.46), encoded by MA-173-16.